ROS detoxification in Escherichia coli KTE37
Subsystem of AGORA2 Escherichia coli KTE37, a genome-scale metabolic model of Escherichia coli KTE37, version 2.01. It holds 3 reactions and 9 genes.

reaction | equation | compartment | EC | gene rule | PMID
SPODM: Superoxide Dismutase | 2 proton + 2 superoxide -> Hydrogen peroxide + O2 | cytosol | 1.15.1.1 | WG5_RS17710 or (WP_001571506.1 or WG5_RS07685) or WG5_RS07735 or WP_016236002.1 | -
THIORDXi: hydrogen peroxide reductase (thioredoxin) | Hydrogen peroxide + Reduced thioredoxin -> 2 Water + Oxidized thioredoxin | cytosol | 1.11.1.7 | WP_001267176.1 or WG5_RS18385 | -
r0010: Hydrogen-Peroxide:Hydrogen-Peroxide Oxidoreductase Ec:1.11.1.6 | 2 Hydrogen peroxide -> 2 Water + O2 | cytosol | 1.11.1.6 | (WG5_RS17530 or WG5_RS07305) or (WG5_RS17530 or WG5_RS07305) | -